O-glycan degradation in Enterococcus faecium TX0133A
Subsystem of AGORA2 Enterococcus faecium TX0133A, a genome-scale metabolic model of Enterococcus faecium TX0133A, version 2.01. It holds 5 reactions and 7 genes.

- CMP-N-acetyl-beta-neuraminate(2-) + ganglioside GM1 <-> CMP + GD1b + H+ in the cytosol. GD1b synthase, encoded by HMPREF9523_RS03335.
- N-Acetyl-D-galactosaminyl-1,4-beta-N-acetylneuraminyl-2,3-alpha-D- galactosyl-1,4-beta-D-glucosylceramide + CMP-N-acetyl-beta-neuraminate(2-) <-> CMP + GD2 + H+ in the cytosol. GD2 synthase, encoded by HMPREF9523_RS03335.
- CMP-N-acetyl-beta-neuraminate(2-) + GT1a <-> CMP + GQ1 + H+ in the cytosol. GQ1 synthase, encoded by HMPREF9523_RS03335.
- CMP-N-acetyl-beta-neuraminate(2-) + N-acetylneuraminosyl-D-galactosyl-N-acetyl-D-galactosaminyl-(N-acetylneuraminosyl)-D-galactosyl-D-glucosylceramide dianion <-> CMP + GT1b + H+ in the cytosol. GT1b synthase, encoded by HMPREF9523_RS03335.
- GT1b + H2O -> N-acetylneuraminate + GD1b in the cytosol. Sialidase, Cytosol (Neu2), encoded by HMPREF9523_RS00700 or HMPREF9523_RS09650 or WP_002287583.1 or HMPREF9523_RS04005 or HMPREF9523_RS04890 or HMPREF9523_RS00325. MetaNetX MNXR85310.